One subsystem of Path2Models BMID000000140970, a genome-scale metabolic model of Methanosaeta concilii (strain ATCC 5969 / DSM 3671 / JCM 10134 / NBRC 103675 / OCM 69 / GP-6): 1 reaction and 1 gene.
The model assigns no subsystems; reactions are grouped by the KEGG pathway of their KEGG reaction, so a group may be only a fragment of its pathway. Arrows are two-way because the pipeline did not curate directions.

1. Acetyl-CoA:acetyl-CoA C-acetyltransferase, EC 2.3.1.16, 2.3.1.9
   CoA + acetoacetyl-CoA(4-) ⇌ 2 acetyl-CoA(4-)  (intracellular)
   Genes: MCON_RS04685 [MCON_1082]
   KEGG R00238

Subsystem: Lysine degradation